Folate metabolism in Faecalibacterium cf ERR1022328
Subsystem of AGORA2 Faecalibacterium cf ERR1022328, a genome-scale metabolic model of Faecalibacterium cf ERR1022328, version 2.01. It holds 11 reactions and 8 genes.

reaction | equation | compartment | EC | gene rule | PMID
AKP1: alkaline phosphatase (Dihydroneopterin) | 7,8-dihydroneopterin 3-triphosphate(4-) + 3 H2O => Dihydroneopterin + 2 H+ + 3 phosphate | cytosol | 3.1.3.1 | ERR1022328.contigs.RAST.CDS.904 | -
DHFS: dihydrofolate synthase | ATP + Dihydropteroate + L-glutamate => ADP + 7,8-Dihydrofolate + H+ + phosphate | cytosol | 6.3.2.12 | (ERR1022328.contigs.RAST.CDS.693 or ERR1022328.contigs.RAST.CDS.348) and (ERR1022328.contigs.RAST.CDS.693 or ERR1022328.contigs.RAST.CDS.348) | -
FOLRrev: tetrahydrofolate NADP oxidoreductase, reversed | Folate + H+ + 2 NADPH => 2 NADP+ + 5,6,7,8-Tetrahydrofolate | cytosol | 1.5.1.3 | - | -
FPGS_tm: TetrahydrofolateL-glutamate gamma-ligase (ADP-forming) | ATP + L-glutamate + 5,6,7,8-Tetrahydrofolate => ADP + H+ + phosphate + Tetrahydrofolyl-[Glu](2) | cytosol | 6.3.2.17 | (ERR1022328.contigs.RAST.CDS.693 or ERR1022328.contigs.RAST.CDS.348) and (ERR1022328.contigs.RAST.CDS.348 or ERR1022328.contigs.RAST.CDS.693) | -
FTHFL: Formate-Tetrahydrofolate Ligase | ATP + Formate + 5,6,7,8-Tetrahydrofolate => 10-Formyltetrahydrofolate + ADP + phosphate | cytosol | 6.3.2.17 | ERR1022328.contigs.RAST.CDS.1470 | -
FPGS7: Folylpolyglutamate Synthetase (10Fthf) | 10-Formyltetrahydrofolate + ATP + 4 L-glutamate => 10-formyltetrahydrofolate-[Glu](5) + ADP + 3 H2O + H+ + phosphate | cytosol | 6.3.2.17 | (ERR1022328.contigs.RAST.CDS.693 or ERR1022328.contigs.RAST.CDS.348) and (ERR1022328.contigs.RAST.CDS.348 or ERR1022328.contigs.RAST.CDS.693) | -
MTHFC: Methenyltetrahydrofolate Cyclohydrolase | H2O + 5,10-Methenyltetrahydrofolate <=> 10-Formyltetrahydrofolate + H+ | cytosol | 3.5.4.9 | ERR1022328.contigs.RAST.CDS.1470 or (ERR1022328.contigs.RAST.CDS.2299 and ERR1022328.contigs.RAST.CDS.2299) | -
FORTHFC: Formiminotetrahydrofolate Cyclodeaminase (Ec 4.3.1.4) | 5-Formiminotetrahydrofolate + 2 H+ <=> 5,10-Methenyltetrahydrofolate + Ammonium | cytosol | 3.2.1.18 | ERR1022328.contigs.RAST.CDS.2300 | -
MTHFD: Methylenetetrahydrofolate Dehydrogenase (NADP) | 5,10-Methylenetetrahydrofolate + NADP+ <=> 5,10-Methenyltetrahydrofolate + NADPH | cytosol | 1.5.1.5 | ERR1022328.contigs.RAST.CDS.2299 and ERR1022328.contigs.RAST.CDS.2299 | -
FTHFCL: 5-Formethyltetrahydrofolate Cyclo-Ligase | 5-formyltetrahydrofolate(2-) + ATP => ADP + 5,10-Methenyltetrahydrofolate + phosphate | cytosol | 6.3.3.2 | ERR1022328.contigs.RAST.CDS.2301 | -
METFR: methylenetetrahydrofolate reductase NADPH2 | 5-Methyltetrahydrofolate + NADP+ <=> 2 H+ + 5,10-Methylenetetrahydrofolate + NADPH | cytosol | 1.5.1.20 | ERR1022328.contigs.RAST.CDS.690 | -

Genes: ERR1022328.contigs.RAST.CDS.904, ERR1022328.contigs.RAST.CDS.693, ERR1022328.contigs.RAST.CDS.348, ERR1022328.contigs.RAST.CDS.2300, ERR1022328.contigs.RAST.CDS.2301, ERR1022328.contigs.RAST.CDS.1470, ERR1022328.contigs.RAST.CDS.690, ERR1022328.contigs.RAST.CDS.2299